469378.5 (emmamglass/ProbioticsAndWomensHealth): Purine metabolism
Organism: Cryptobacterium curtum DSM 15641
65 reactions and 59 genes.
The model file names no subsystems; reactions are grouped by the subsystem or pathway that their identifiers have in BiGG, VMH, KEGG or MetaCyc, so a group may be only a fragment of its pathway.
Gene identifiers with a prefix, such as brn:D1F64_12075, appear to be sequence matches in KEGG and can belong to other species.

1. 3.6.4.9-RXN, EC 3.6.1.15, 3.6.1.3, 3.6.1.5
   H2O + ATP -> ADP + Phosphate + H+  (cytosol)
   Genes: brn:D1F64_12075 or cbut:ATN24_16790 or shi:Shel_21740 or rum:CK1_08220 or bkw:BkAM31D_13225 or dvl:Dvul_0060 or ccu:Ccur_11220 or aaxa:NCTC10138_00241

2. GTP diphosphohydrolase (diphosphate-forming), EC 3.6.1.19, 3.6.1.8
   H2O + GTP -> GMP + PPi + 2 H+  (cytosol)
   Genes: brn:D1F64_12075 or ccu:Ccur_12450

3. Guanylate Kinase, EC 2.7.4.8
   ATP + H+ + GMP <-> ADP + GDP  (cytosol)
   Genes: psuf:A1sIA56_03455 or ccu:Ccur_07800

4. ATP Pyrophosphatase, EC 3.6.1.8
   H2O + ATP -> PPi + AMP + 2 H+  (cytosol)
   Genes: brn:D1F64_12075

5. Adenylate Cyclase, Nucleus, EC 4.6.1.1
   ATP -> PPi + H+ + cAMP  (cytosol)
   Genes: ter:Tery_3412 or fri:FraEuI1c_6737 or rga:RGR602_CH00817 or bof:FQV39_14950 or aba:Acid345_2395 or len:LEP3755_10520 or fre:Franean1_6440 or noh:G5V57_28390 or lfs:HFV01_24045

6. Adenosine 3',5'-Phosphate 5'-Nucleotidohydrolase, Nucleus, EC 3.1.4.17, 3.1.4.53
   cAMP + H2O -> AMP + H+  (cytosol)
   Genes: fsy:FsymDg_3445 or cbac:JI75_02835 or ccoh:SAMEA4530647_0482

7. Guanylate Cyclase, Nucleus, EC 4.6.1.1, 4.6.1.2
   GTP -> cGMP + PPi + H+  (cytosol)
   Genes: ter:Tery_3412 or fri:FraEuI1c_6737 or rga:RGR602_CH00817 or bof:FQV39_14950 or aba:Acid345_2395 or len:LEP3755_10520 or fre:Franean1_6440 or noh:G5V57_28390 or lfs:HFV01_24045

8. Sulfate Adenylyltransferase, EC 2.7.7.4
   APS + PPi -> Sulfate + ATP  (cytosol)
   Genes: rpe:RPE_1761 or gdj:Gdia_3126 or svi:Svir_12800 or gur:Gura_3828 or pmob:HG718_01310 or gak:X907_0578

9. Adenylylsulfate Kinase, EC 2.7.1.25
   ATP + APS <-> 3-phosphoadenylylsulfate + ADP + H+  (cytosol)
   Genes: rpe:RPE_1761 or gdj:Gdia_3126 or gur:Gura_3828 or pmob:HG718_01310 or gak:X907_0578

10. Gtp Diphosphokinase, EC 2.7.6.5
   ATP + GTP <-> Guanosine 5'-triphosphate,3'-diphosphate + AMP + 2 H+  (cytosol)
   Genes: ccu:Ccur_04010

11. Guanosine-5'-Triphosphate,3'-Diphosphate Pyrophosphatase, EC 3.6.1.11, 3.6.1.40
   H2O + Guanosine 5'-triphosphate,3'-diphosphate -> Phosphate + H+ + Guanosine 3',5'-bis(diphosphate)  (cytosol)
   Genes: ccu:Ccur_03920

12. Guanosine-3',5'-bis(diphosphate) 3'-pyrophosphohydrolase, EC 3.1.7.2
   Guanosine 3',5'-bis(diphosphate) + H2O -> GDP + PPi  (cytosol)
   Genes: ccu:Ccur_04010

13. 1-(5'-Phosphoribosyl)-5-Amino-4-Imidazolecarboxamide:Pyrophosphate Phosphoribosyltransferase, EC 2.4.2.7
   5-Amino-4-imidazolecarboxyamide + PRPP -> AICAR + PPi + H+  (cytosol)
   Genes: ccu:Ccur_13570 or syf:Synpcc7942_2454

14. 6-N-(1,2-Dicarboxyethyl)Amp Amp-Lyase, EC 4.3.2.2
   SAICAR <-> Fumarate + AICAR  (cytosol)
   Genes: ccu:Ccur_01290

15. 6-N-(1,2-dicarboxyethyl)AMP AMP-lyase, EC 4.3.2.2
   Adenylosuccinate <-> AMP + Fumarate  (cytosol)
   Genes: ccu:Ccur_01290

16. 10-Formyltetrahydrofolate:5'-phosphoribosyl-5-amino-4-, EC 2.1.2.3
   10-Formyltetrahydrofolate + AICAR <-> FAICAR + Tetrahydrofolate  (cytosol)
   Genes: ccu:Ccur_04240

17. Phosphoribosylglycinamide Formyltransferase, EC 2.1.2.2
   10-Formyltetrahydrofolate + GAR <-> H+ + Tetrahydrofolate + N-Formyl-GAR  (cytosol)
   Genes: ccu:Ccur_04220

18. Phosphoribosylformylglycinamidine Synthase, EC 6.3.5.3
   N-Formyl-GAR + H2O + ATP + L-Glutamine -> 5'-Phosphoribosylformylglycinamidine + ADP + Phosphate + L-Glutamate + H+  (cytosol)
   Genes: ccu:Ccur_13720

19. Phosphoribosylformylglycinamidine Cyclo-Ligase, EC 6.3.3.1
   ATP + 5'-Phosphoribosylformylglycinamidine <-> AIR + ADP + Phosphate + H+  (cytosol)
   Genes: clt:CM240_2724 or ccu:Ccur_04210

20. IMP 1,2-hydrolase (decyclizing), EC 2.1.2.3, 3.5.4.10
   FAICAR -> H2O + IMP  (cytosol)
   Genes: ccu:Ccur_04240

21. IMP dehydrogenase, EC 1.1.1.205
   H2O + NAD + IMP <-> NADH + H+ + XMP  (cytosol)
   Genes: halp:DOS48_04445 or ccu:Ccur_01810

22. Gmp Synthetase, EC 6.3.4.1, 6.3.5.2
   XMP + ATP + NH3 -> PPi + AMP + 3 H+ + GMP  (cytosol)
   Genes: ccu:Ccur_10270

23. GMP synthase, EC 6.3.5.2
   H2O + ATP + L-Glutamine + XMP -> PPi + AMP + L-Glutamate + 3 H+ + GMP  (cytosol)
   Genes: ccu:Ccur_10270

24. ADENYLOSUCCINATE-SYNTHASE-RXN, EC 6.3.4.4
   GTP + L-Aspartate + IMP -> Phosphate + GDP + 2 H+ + Adenylosuccinate  (cytosol)
   Genes: ccu:Ccur_11510

25. 2'-Deoxyguanosine 5'-diphosphate:oxidized-thioredoxin, EC 1.17.4.1
   GDP + trdrd <-> dGDP + H2O + trdox  (cytosol)
   Genes: cao:Celal_3216

26. Dgmp Phosphotransferase, EC 2.7.4.12, 2.7.4.8
   dGMP + ATP + H+ <-> ADP + dGDP  (cytosol)
   Genes: psuf:A1sIA56_03455 or ccu:Ccur_07800

27. Dgdp Phosphotransferase, EC 2.7.4.6
   ATP + dGDP <-> ADP + dGTP  (cytosol)
   Genes: ccu:Ccur_06060

28. dGTP triphosphohydrolase, EC 3.1.5.1
   dGTP + H2O <-> Deoxyguanosine + H+ + Triphosphate  (cytosol)
   Genes: ccu:Ccur_01610 or ccu:Ccur_06970

29. 2'-Deoxyguanosine 5'-triphosphate diphosphohydrolase, EC 3.6.1.-, 3.6.1.19
   H2O + dGTP -> PPi + 2 H+ + dGMP  (cytosol)
   Genes: ccu:Ccur_12450

30. 2'-Deoxyadenosine 5'-diphosphate:oxidized-thioredoxin, EC 1.17.4.1
   ADP + trdrd <-> dADP + H2O + trdox  (cytosol)
   Genes: cao:Celal_3216

31. Atp:Damp Phosphotransferase, EC 2.7.4.11, 2.7.4.3
   dAMP + ATP + H+ <-> ADP + dADP  (cytosol)
   Genes: ccu:Ccur_09780

32. Dadp Phosphotransferase, EC 2.7.4.6
   ATP + dADP <-> dATP + ADP  (cytosol)
   Genes: ccu:Ccur_06060

33. Purine Nucleoside Phosphorylase, EC 2.4.2.1
   Adenosine + Phosphate <-> Adenine + Ribose 1-phosphate  (cytosol)
   Genes: ccu:Ccur_08880

34. ADENPRIBOSYLTRAN-RXN, EC 2.4.2.7, 2.4.2.8
   PRPP + Adenine -> PPi + AMP + H+  (cytosol)
   Genes: ccu:Ccur_13570 or syf:Synpcc7942_2454 or ccu:Ccur_02170

35. Deoxyadenosine:orthophosphate ribosyltransferase, EC 2.4.2.1
   Adenine + deoxyribose-1-phosphate -> Deoxyadenosine + Phosphate  (cytosol)
   Genes: ccu:Ccur_08880

36. N-Ribosyladenine Ribohydrolase, EC 3.2.2.1, 3.2.2.7
   H2O + Adenosine <-> Adenine + beta-D-Ribofuranose  (cytosol)
   Genes: ccu:Ccur_04420

37. Inosinase, EC 3.2.2.1, 3.2.2.2
   H2O + Inosine <-> HYXN + beta-D-Ribofuranose  (cytosol)
   Genes: ccu:Ccur_04420

38. Inosine:Phosphate Alpha-D-Ribosyltransferase, EC 2.4.2.1, 2.4.2.15
   HYXN + Ribose 1-phosphate -> Inosine + Phosphate  (cytosol)
   Genes: ccu:Ccur_08880

39. Deoxyinosine:orthophosphate ribosyltransferase, EC 2.4.2.1, 2.4.2.4
   HYXN + deoxyribose-1-phosphate -> Deoxyinosine + Phosphate  (cytosol)
   Genes: ccu:Ccur_08880

40. Hypoxanthine Phosphoribosyltransferase, EC 2.4.2.8
   PRPP + HYXN -> PPi + H+ + IMP  (cytosol)
   Genes: ccu:Ccur_02170

41. Hypoxanthine:Nad+ Oxidoreductase, EC 1.17.1.4
   H2O + NAD + HYXN <-> NADH + H+ + XAN  (cytosol)
   Genes: bsu:BSU32510

42. Xanthosine:Orthophosphate Ribosyltransferase, EC 2.4.2.-, 2.4.2.1
   XAN + Ribose 1-phosphate -> Xanthosine + Phosphate  (cytosol)
   Genes: ccu:Ccur_08880

43. RXN0-363, EC 3.2.2.1, 3.2.2.8
   H2O + Xanthosine <-> D-Ribose + XAN  (cytosol)
   Genes: ccu:Ccur_04420

44. Xmp:Pyrophosphate Phosphoribosyltransferase, EC 2.4.2.22, 2.4.2.8
   PRPP + XAN -> PPi + H+ + XMP  (cytosol)
   Genes: ccu:Ccur_02170

45. Xanthine Dehydrogenase, EC 1.1.1.204, 1.17.1.4
   H2O + NAD + XAN <-> Urate + NADH + H+  (cytosol)
   Genes: bsu:BSU32510

46. Guanosine ribohydrolase, EC 3.2.2.1
   H2O + Guanosine <-> Guanine + beta-D-Ribofuranose  (cytosol)
   Genes: ccu:Ccur_04420

47. Diphosphate 5-Phospho-Alpha-D-Ribosyltransferase, EC 2.4.2.22, 2.4.2.7, 2.4.2.8
   Guanine + PRPP -> PPi + H+ + GMP  (cytosol)
   Genes: ccu:Ccur_13570 or syf:Synpcc7942_2454 or ccu:Ccur_02170

48. Deoxyguanosine:orthophosphate ribosyltransferase, EC 2.4.2.1, 2.4.2.4
   deoxyribose-1-phosphate + Guanine -> Deoxyguanosine + Phosphate  (cytosol)
   Genes: ccu:Ccur_08880

49. Purine Nucleoside Phosphorylase, EC 2.4.2.1, 2.4.2.15
   Guanine + Ribose 1-phosphate -> Guanosine + Phosphate  (cytosol)
   Genes: ccu:Ccur_08880

50. Glutamine Ribosylpyrophosphate 5-Phosphate Amidotransferase, EC 2.4.2.14
   H2O + L-Glutamine + PRPP -> 5-Phosphoribosylamine + PPi + L-Glutamate + H+  (cytosol)
   Genes: ccu:Ccur_04200

51. Phosphoribosylglycinamide Synthetase, EC 6.3.4.13
   ATP + Glycine + 5-Phosphoribosylamine -> ADP + Phosphate + H+ + GAR  (cytosol)
   Genes: ccu:Ccur_11500

52. ATP:carbamate phosphotransferase, EC 2.7.2.2
   ADP + 2 H+ + Carbamoylphosphate -> ATP + CO2 + NH3  (cytosol)
   Genes: ccu:Ccur_06560

53. 5-carboxyamino-1-(5-phospho-D-ribosyl)imidazole carboxymutase, EC 5.4.99.18
   5'-Phosphoribosyl-4-carboxy-5-aminoimidazole -> 5-phosphoribosyl-5-carboxyaminoimidazole + H+  (cytosol)
   Genes: ccu:Ccur_02520

54. Adenylokinase, EC 2.7.4.3
   ATP + AMP + H+ <-> 2 ADP  (cytosol)
   Genes: ccu:Ccur_09780

55. APS:ATP adenylyltransferase, EC 2.7.7.53
   ATP + APS -> AppppA + Sulfate + H+  (cytosol)
   Genes: cef:CE0265

56. ADP:ATP adenylyltransferase, EC 2.7.7.53
   ATP + ADP -> Phosphate + H+ + AppppA  (cytosol)
   Genes: cef:CE0265

57. Adp-Ribose Pyrophosphatase, EC 3.6.1.-, 3.6.1.13, 3.6.1.21
   ADPribose + H2O -> AMP + 2 H+ + ribose-5-phosphate  (cytosol)
   Genes: ccu:Ccur_01790

58. ATP:IDP phosphotransferase, EC 2.7.4.6
   ATP + IDP <-> ADP + ITP  (cytosol)
   Genes: ccu:Ccur_06060

59. Inosine 5'-triphosphate pyrophosphohydrolase, EC 3.6.1.-, 3.6.1.19, 3.6.1.8
   ITP + H2O -> IMP + PPi + 2 H+  (cytosol)
   Genes: brn:D1F64_12075 or ccu:Ccur_12450

60. ATP:ADP phosphatransferase
   ->
   Genes: ccu:Ccur_06060 Closed in the default model.

61. Gdp Phosphotransferase, EC 2.7.4.6
   ATP + GDP <-> ADP + GTP  (cytosol)
   Genes: ccu:Ccur_06060

62. Atp:Didp Phosphotransferase, EC 2.7.4.6
   dIDP + ATP <-> dITP + ADP  (cytosol)
   Genes: ccu:Ccur_06060

63. 2'-Deoxyinosine-5'-triphosphate pyrophosphohydrolase, EC 3.6.1.-, 3.6.1.19
   H2O + dITP -> dIMP + PPi + 2 H+  (cytosol)
   Genes: ccu:Ccur_12450

64. XTP pyrophosphohydrolase, EC 3.6.1.-, 3.6.1.19, 3.6.1.66
   XTP + H2O -> PPi + 2 H+ + XMP  (cytosol)
   Genes: ccu:Ccur_12450

65. Phosphoribosylaminoimidazole-Succinocarboxamide Synthetase, EC 6.3.2.6
   ATP + L-Aspartate + 5'-Phosphoribosyl-4-carboxy-5-aminoimidazole -> ADP + Phosphate + 2 H+ + SAICAR  (cytosol)
   Genes: ccu:Ccur_11670